KBase model GCF_000750535.1: Cofactor and Prosthetic Group Biosynthesis
Organism: Weissella ceti
3 reactions.
The model file names no subsystems; reactions are grouped by the subsystem or pathway that their identifiers have in BiGG, VMH, KEGG or MetaCyc, so a group may be only a fragment of its pathway.

1. 4-amino-2-methyl-5-phosphomethylpyrimidine synthetase (rxn08131_c0)
   H2O + NAD + AIR → NADH + 2 Formate + 4 H+ + 4-Amino-5-phosphomethyl-2-methylpyrimidine  (cytosol)

2. thiazole phosphate synthesis (rxn09310_c0)
   ATP + L-Tyrosine + L-Cysteine + 1-deoxy-D-xylulose5-phosphate → H2O + CO2 + PPi + AMP + L-Alanine + 2 H+ + 4-Methyl-5--2-phosphoethyl-thiazole + 4-Hydroxy-benzylalcohol  (cytosol)

3. protoporphyrinogen oxidase (anaerobic) (rxn09180_c0), EC 1.3.3.4
   3 Fumarate + ProtoporphyrinogenIX → 3 Succinate + Protoporphyrin  (cytosol)